Pathway: Biosynthesis of secondary metabolites - Polynucleobacter sp. SHI8 (part 2 of 2)
KEGG pathway poln01110
Organism: Polynucleobacter sp. SHI8 (Prokaryotes > Bacteria > Betaproteobacteria > Polynucleobacter)
The steps and any description are KEGG's general ones. This genome's genes are matched to them by orthology.
Only part of this genome's gene assignments is listed here.

Further reactions:
- 1'-Hydroxy-1',2'-dihydro-beta,psi-caroten-4'-one <=> Thiothece-474. 1'-Hydroxy-1',2'-dihydro-beta,psi-caroten-4'-one + S-Adenosyl-L-methionine <=> Thiothece-474 + S-Adenosyl-L-homocysteine (R12753, EC 2.1.1.210). Catalysed by demethylspheroidene O-methyltransferase: PSHI8_19400.
- Phenylpyruvate <=> L-Phenylalanine. L-Phenylalanine + 2-Oxoglutarate <=> Phenylpyruvate + L-Glutamate (R00694, EC 2.6.1.57, 2.6.1.9). Catalysed by histidinol-phosphate aminotransferase: hisC1, hisC2; aromatic-amino-acid transaminase: aspC (PSHI8_08700).
- Prephenate <=> L-Arogenate. Oxaloacetate + L-Arogenate <=> L-Aspartate + Prephenate (R01731, EC 2.6.1.57). Catalysed by aromatic-amino-acid transaminase: aspC.
- L-Glutamate + L-Cysteine => gamma-L-Glutamyl-L-cysteine. ATP + L-Glutamate + L-Cysteine <=> ADP + Orthophosphate + gamma-L-Glutamyl-L-cysteine (R00894, EC 6.3.2.2). Catalysed by glutamate---cysteine ligase: gshA (PSHI8_22520).
- trans,trans-Farnesyl diphosphate <=> di-trans,poly-cis-Undecaprenyl diphosphate. trans,trans-Farnesyl diphosphate + 8 Isopentenyl diphosphate <=> di-trans,poly-cis-Undecaprenyl diphosphate + 8 Diphosphate (R06447, EC 2.5.1.31). Catalysed by undecaprenyl diphosphate synthase: uppS (PSHI8_12490).
- trans,trans-Farnesyl diphosphate <=> all-trans-Octaprenyl diphosphate. trans,trans-Farnesyl diphosphate + 5 Isopentenyl diphosphate <=> all-trans-Octaprenyl diphosphate + 5 Diphosphate (R09248, EC 2.5.1.90). Catalysed by octaprenyl-diphosphate synthase: ispB (PSHI8_02070).
- Acyl-carrier protein + Malonyl-CoA <=> Malonyl-[acyl-carrier protein]. Malonyl-CoA + Acyl-carrier protein <=> CoA + Malonyl-[acyl-carrier protein] (R01626, EC 2.3.1.39). Catalysed by [acyl-carrier-protein] S-malonyltransferase: fabD-1 (PSHI8_14450).
- Acetyl-CoA <=> Malonyl-CoA. ATP + Acetyl-CoA + HCO3- <=> ADP + Orthophosphate + Malonyl-CoA (R00742, EC 6.4.1.2). Catalysed by acetyl-CoA carboxylase, biotin carboxylase subunit: accC (PSHI8_02240); acetyl-CoA carboxylase carboxyl transferase subunit beta: accD (PSHI8_12730); acetyl-CoA carboxylase biotin carboxyl carrier protein: accB (PSHI8_02250).
- Acetate <=> Acetyl-CoA. ATP + Acetate + CoA <=> AMP + Diphosphate + Acetyl-CoA (R00235, EC 6.2.1.1). Catalysed by acetyl-CoA synthetase: acsA (PSHI8_14060).
- Malonyl-CoA <=> Dodecanoyl-[acyl-carrier protein]. Malonyl-CoA + Acetyl-CoA <=> Dodecanoyl-[acyl-carrier protein] (R11671). Catalysed by 3-oxoacyl-[acyl-carrier protein] reductase: PSHI8_02790, PSHI8_10950; [acyl-carrier-protein] S-malonyltransferase: fabD-1.
- Pyruvate <=> Phosphoenolpyruvate. ATP + Pyruvate + H2O <=> AMP + Phosphoenolpyruvate + Orthophosphate (R00199, EC 2.7.9.2). Catalysed by pyruvate, water dikinase: ppsA (PSHI8_12360).
- Pyruvate <=> Phosphoenolpyruvate. ATP + Pyruvate <=> ADP + Phosphoenolpyruvate (R00200, EC 2.7.1.40). Catalysed by pyruvate kinase: pyk (PSHI8_20920).
- Pyruvate <=> Acetyl-CoA. Pyruvate + CoA + NAD+ <=> Acetyl-CoA + CO2 + NADH + H+ (R00209, EC 1.2.1.104). Catalysed by pyruvate dehydrogenase E1 component: aceE (PSHI8_10220); pyruvate dehydrogenase E2 component (dihydrolipoyllysine-residue acetyltransferase): pdhB (PSHI8_10230).
- Oxaloacetate <=> Phosphoenolpyruvate. GTP + Oxaloacetate <=> GDP + Phosphoenolpyruvate + CO2 (R00431, EC 4.1.1.32). Catalysed by phosphoenolpyruvate carboxykinase (GTP): pckG (PSHI8_24430).
- Oxaloacetate <=> Phosphoenolpyruvate. ITP + Oxaloacetate <=> IDP + Phosphoenolpyruvate + CO2 (R00726, EC 4.1.1.32). Catalysed by phosphoenolpyruvate carboxykinase (GTP): pckG.
- 4-Coumarate <=> 4-Hydroxystyrene. 4-Coumarate <=> 4-Hydroxystyrene + CO2 (R02952, EC 4.1.1.102). Catalysed by flavin prenyltransferase: ubiX.
- Sinapyl alcohol <=> Syringyl lignin (R03919, EC 1.11.1.21). Catalysed by catalase-peroxidase: katG (PSHI8_23730).
- L-Tyrosine <=> 3-(4-Hydroxyphenyl)pyruvate. L-Tyrosine + 2-Oxoglutarate <=> 3-(4-Hydroxyphenyl)pyruvate + L-Glutamate (R00734, EC 2.6.1.57, 2.6.1.9). Catalysed by histidinol-phosphate aminotransferase: hisC1, hisC2; aromatic-amino-acid transaminase: aspC.
- Coniferyl alcohol <=> Guaiacyl lignin (R02596, EC 1.11.1.21). Catalysed by catalase-peroxidase: katG.
- 4-Coumaryl alcohol <=> p-Hydroxyphenyl lignin (R04007, EC 1.11.1.21). Catalysed by catalase-peroxidase: katG.
- Geranylgeranyl diphosphate <=> Phytyl diphosphate. Geranylgeranyl diphosphate + 3 H+ + 3 NADPH <=> Phytyl diphosphate + 3 NADP+ (R02063, EC 1.3.1.83). Catalysed by geranylgeranyl diphosphate/geranylgeranyl-bacteriochlorophyllide a reductase: bchP (PSHI8_19050).
- Chloroxanthin <=> 3,4-Dihydrospheroidene. Chloroxanthin + S-Adenosyl-L-methionine <=> 3,4-Dihydrospheroidene + S-Adenosyl-L-homocysteine (R07533, EC 2.1.1.210). Catalysed by demethylspheroidene O-methyltransferase: PSHI8_19400.
- Demethylspheroidene <=> Spheroidene. Demethylspheroidene + S-Adenosyl-L-methionine <=> Spheroidene + S-Adenosyl-L-homocysteine (R07535, EC 2.1.1.210). Catalysed by demethylspheroidene O-methyltransferase: PSHI8_19400.
- Dimethylallyl diphosphate <=> tRNA containing 6-isopentenyladenosine. Dimethylallyl diphosphate + tRNA adenine <=> Diphosphate + tRNA containing 6-isopentenyladenosine (R01122, EC 2.5.1.75). Catalysed by tRNA dimethylallyltransferase: miaA (PSHI8_20270).
- Dimethylallyl diphosphate <=> 1-Hydroxy-2-methyl-2-butenyl 4-diphosphate. Dimethylallyl diphosphate + 2 Oxidized ferredoxin + H2O <=> 1-Hydroxy-2-methyl-2-butenyl 4-diphosphate + 2 Reduced ferredoxin + 2 H+ (R08210, EC 1.17.7.4). Catalysed by 4-hydroxy-3-methylbut-2-en-1-yl diphosphate reductase: ispH1, ispH2.
- 2-Oxoglutarate <=> Succinyl-CoA. 2-Oxoglutarate + CoA + NAD+ <=> Succinyl-CoA + CO2 + NADH + H+ (R08549, EC 1.2.1.105). Catalysed by 2-oxoglutarate dehydrogenase E1 component: sucA (PSHI8_16320); 2-oxoglutarate dehydrogenase E2 component (dihydrolipoamide succinyltransferase): sucB (PSHI8_16310).
- L-Glutamate <=> 2-Oxoglutarate. 2 L-Glutamate + NADP+ <=> L-Glutamine + 2-Oxoglutarate + NADPH + H+ (R00114, EC 1.4.1.13). Catalysed by glutamate synthase (NADPH) large chain: gltB (PSHI8_00970); glutamate synthase (NADPH) small chain: gltD (PSHI8_00980).
- L-Glutamate <=> L-Glutamyl 5-phosphate. ATP + L-Glutamate <=> ADP + L-Glutamyl 5-phosphate (R00239, EC 2.7.2.11). Catalysed by glutamate 5-kinase: PSHI8_02110.
- L-Glutamate <=> N-Acetyl-L-glutamate. Acetyl-CoA + L-Glutamate <=> CoA + N-Acetyl-L-glutamate (R00259, EC 2.3.1.1). Catalysed by glutamate N-acetyltransferase / amino-acid N-acetyltransferase: argJ (PSHI8_01910); amino-acid N-acetyltransferase: argA (PSHI8_10070).
- N-Acetyl-L-glutamate <=> N-Acetyl-L-glutamate 5-phosphate. ATP + N-Acetyl-L-glutamate <=> ADP + N-Acetyl-L-glutamate 5-phosphate (R02649, EC 2.7.2.8). Catalysed by acetylglutamate kinase: argB (PSHI8_23100).
- Uroporphyrinogen I <=> Coproporphyrinogen I. Uroporphyrinogen I <=> Coproporphyrinogen I + 4 CO2 (R04972, EC 4.1.1.37). Catalysed by uroporphyrinogen decarboxylase: hemE_1, hemE_2.
- Protoporphyrin <=> Magnesium protoporphyrin. ATP + Protoporphyrin + Magnesium cation + H2O <=> ADP + Orthophosphate + Magnesium protoporphyrin + 2 H+ (R03877, EC 6.6.1.1). Catalysed by magnesium chelatase subunit H: bchH (PSHI8_19190).
- Magnesium protoporphyrin monomethyl ester <=> 13(1)-Hydroxy-magnesium-protoporphyrin IX 13-monomethyl ester. Magnesium protoporphyrin monomethyl ester + NADPH + H+ + Oxygen <=> 13(1)-Hydroxy-magnesium-protoporphyrin IX 13-monomethyl ester + NADP+ + H2O (R06265, EC 1.14.13.81). Catalysed by magnesium-protoporphyrin IX monomethyl ester (oxidative) cyclase: acsF (PSHI8_19110).
- 13(1)-Hydroxy-magnesium-protoporphyrin IX 13-monomethyl ester <=> 13(1)-Oxo-magnesium-protoporphyrin IX 13-monomethyl ester. 13(1)-Hydroxy-magnesium-protoporphyrin IX 13-monomethyl ester + NADPH + H+ + Oxygen <=> 13(1)-Oxo-magnesium-protoporphyrin IX 13-monomethyl ester + NADP+ + 2 H2O (R06266, EC 1.14.13.81). Catalysed by magnesium-protoporphyrin IX monomethyl ester (oxidative) cyclase: acsF.
- 13(1)-Oxo-magnesium-protoporphyrin IX 13-monomethyl ester <=> Divinylprotochlorophyllide. 13(1)-Oxo-magnesium-protoporphyrin IX 13-monomethyl ester + NADPH + H+ + Oxygen <=> Divinylprotochlorophyllide + NADP+ + 2 H2O (R06267, EC 1.14.13.81). Catalysed by magnesium-protoporphyrin IX monomethyl ester (oxidative) cyclase: acsF.
- Heme <=> Heme O. Heme + H2O + trans,trans-Farnesyl diphosphate <=> Heme O + Diphosphate (R07411, EC 2.5.1.141). Catalysed by heme o synthase: ctaB (PSHI8_22280).
- 3-Phospho-D-glycerate <=> 3-Phospho-D-glyceroyl phosphate. ATP + 3-Phospho-D-glycerate <=> ADP + 3-Phospho-D-glyceroyl phosphate (R01512, EC 2.7.2.3). Catalysed by phosphoglycerate kinase: pgk (PSHI8_20930).
- 3-Phospho-D-glycerate <=> 3-Phosphonooxypyruvate. 3-Phospho-D-glycerate + NAD+ <=> 3-Phosphonooxypyruvate + NADH + H+ (R01513, EC 1.1.1.95). Catalysed by D-3-phosphoglycerate dehydrogenase / 2-oxoglutarate reductase: serA (PSHI8_04370).
- L-Serine <=> Pyruvate. L-Serine <=> Pyruvate + Ammonia (R00220, EC 4.3.1.19). Catalysed by threonine dehydratase: ilvA (PSHI8_21940).
- O-Phospho-L-serine <=> 3-Phosphonooxypyruvate. O-Phospho-L-serine + 2-Oxoglutarate <=> 3-Phosphonooxypyruvate + L-Glutamate (R04173, EC 2.6.1.52). Catalysed by phosphoserine aminotransferase: serC-1 (PSHI8_15040).
- L-Cystathionine <=> L-Homocysteine. L-Cystathionine + H2O <=> L-Homocysteine + Ammonia + Pyruvate (R01286, EC 4.4.1.13). Catalysed by cysteine-S-conjugate beta-lyase: PSHI8_16670.
- L-Homocysteine <=> L-Methionine. 5-Methyltetrahydrofolate + L-Homocysteine <=> Tetrahydrofolate + L-Methionine (R00946, EC 2.1.1.13). Catalysed by 5-methyltetrahydrofolate--homocysteine methyltransferase: metH1 (PSHI8_22780), metH2 (PSHI8_22790).
- 2-(2'-Methylthio)ethylmalic acid <=> 3-(2'-Methylthio)ethylmalic acid (R08620, EC 4.2.1.170). Catalysed by 3-isopropylmalate/(R)-2-methylmalate dehydratase large subunit: leuC_1, leuC_2.
- 2-Oxo-5-methylthiopentanoic acid <=> Homomethionine. 2-Oxo-5-methylthiopentanoic acid + L-Amino acid <=> Homomethionine + 2-Oxo acid (R08622, EC 2.6.1.-). Catalysed by branched-chain amino acid aminotransferase: ilvE.
- D-Glycerate <=> 2-Phospho-D-glycerate. D-Glycerate + ATP <=> 2-Phospho-D-glycerate + ADP (R08572, EC 2.7.1.165). Catalysed by glycerate 2-kinase: PSHI8_21830.
- 2-Phospho-D-glycerate <=> Phosphoenolpyruvate. 2-Phospho-D-glycerate <=> Phosphoenolpyruvate + H2O (R00658, EC 4.2.1.11). Catalysed by enolase 1/2/3: eno (PSHI8_08940).
- 2-Phospho-D-glycerate <=> 3-Phospho-D-glycerate (R01518, EC 5.4.2.11). Catalysed by 2,3-bisphosphoglycerate-dependent phosphoglycerate mutase: gpmA (PSHI8_22450).
- Ammonia <=> L-Glutamine. L-Glutamine + H2O <=> L-Glutamate + Ammonia (R00256, EC 6.3.5.5). Catalysed by carbamoyl-phosphate synthase large subunit: carB; carbamoyl-phosphate synthase small subunit: carA.
- L-Proline <=> (S)-1-Pyrroline-5-carboxylate. L-Proline + NAD+ <=> (S)-1-Pyrroline-5-carboxylate + NADH + H+ (R01248, EC 1.5.1.2). Catalysed by pyrroline-5-carboxylate reductase: proC (PSHI8_20520).
- L-Proline <=> (S)-1-Pyrroline-5-carboxylate. L-Proline + NADP+ <=> (S)-1-Pyrroline-5-carboxylate + NADPH + H+ (R01251, EC 1.5.1.2). Catalysed by pyrroline-5-carboxylate reductase: proC.
- CDP-diacylglycerol <=> Phosphatidylserine. CDP-diacylglycerol + L-Serine <=> CMP + Phosphatidylserine (R01800, EC 2.7.8.8). Catalysed by CDP-diacylglycerol---serine O-phosphatidyltransferase: pssA (PSHI8_06390).
- Phosphatidylserine <=> Phosphatidylethanolamine. Phosphatidylserine <=> Phosphatidylethanolamine + CO2 (R02055, EC 4.1.1.65). Catalysed by phosphatidylserine decarboxylase: psd (PSHI8_06380).
- ADP <=> ATP. ATP + NDP <=> ADP + Nucleoside triphosphate (R00331, EC 2.7.4.6). Catalysed by nucleoside-diphosphate kinase: ndk (PSHI8_09790).
- L-Glutamate 5-semialdehyde <=> L-Glutamyl 5-phosphate. L-Glutamate 5-semialdehyde + Orthophosphate + NADP+ <=> L-Glutamyl 5-phosphate + NADPH + H+ (R03313, EC 1.2.1.41). Catalysed by glutamate-5-semialdehyde dehydrogenase: proA (PSHI8_02570).
- N-Acetyl-L-glutamate 5-semialdehyde <=> N-Acetyl-L-glutamate 5-phosphate. N-Acetyl-L-glutamate 5-semialdehyde + Orthophosphate + NADP+ <=> N-Acetyl-L-glutamate 5-phosphate + NADPH + H+ (R03443, EC 1.2.1.38). Catalysed by N-acetyl-gamma-glutamyl-phosphate reductase: argC (PSHI8_21780).
- sn-Glycerol 3-phosphate <=> Glycerone phosphate. sn-Glycerol 3-phosphate + NAD+ <=> Glycerone phosphate + NADH + H+ (R00842, EC 1.1.1.94). Catalysed by glycerol-3-phosphate dehydrogenase (NAD(P)+): gpsA (PSHI8_22410).
- sn-Glycerol 3-phosphate <=> Glycerone phosphate. sn-Glycerol 3-phosphate + NADP+ <=> Glycerone phosphate + NADPH + H+ (R00844, EC 1.1.1.94). Catalysed by glycerol-3-phosphate dehydrogenase (NAD(P)+): gpsA.
- sn-Glycerol 3-phosphate <=> 1-Acyl-sn-glycerol 3-phosphate. Acyl phosphate + sn-Glycerol 3-phosphate <=> 1-Acyl-sn-glycerol 3-phosphate + Orthophosphate (R12241, EC 2.3.1.275). Catalysed by acyl phosphate:glycerol-3-phosphate acyltransferase: plsY (PSHI8_03470).
- 2-Polyprenyl-6-methoxyphenol <=> 2-Polyprenyl-6-methoxy-1,4-benzoquinone. 2-Polyprenyl-6-methoxyphenol + Oxygen <=> 2-Polyprenyl-6-methoxy-1,4-benzoquinone + H2O (R08773, EC 1.14.13.-). Catalysed by 2-octaprenyl-6-methoxyphenol hydroxylase: PSHI8_21670.
- 2-Polyprenyl-6-methoxy-1,4-benzoquinone <=> 2-Polyprenyl-3-methyl-6-methoxy-1,4-benzoquinone. 2-Polyprenyl-6-methoxy-1,4-benzoquinone + S-Adenosyl-L-methionine <=> 2-Polyprenyl-3-methyl-6-methoxy-1,4-benzoquinone + S-Adenosyl-L-homocysteine (R08774). Catalysed by demethylmenaquinone methyltransferase / 2-methoxy-6-polyprenyl-1,4-benzoquinol methylase: ubiE.
- D-Fructose 1,6-bisphosphate <=> Glycerone phosphate + D-Glyceraldehyde 3-phosphate (R01068, EC 4.1.2.13). Catalysed by fructose-bisphosphate aldolase, class II: cbbA (PSHI8_20910).
- D-Glyceraldehyde 3-phosphate <=> Glycerone phosphate (R01015, EC 5.3.1.1). Catalysed by triosephosphate isomerase (TIM): tpiA (PSHI8_06430).
- D-Glyceraldehyde 3-phosphate <=> 3-Phospho-D-glyceroyl phosphate. D-Glyceraldehyde 3-phosphate + Orthophosphate + NAD+ <=> 3-Phospho-D-glyceroyl phosphate + NADH + H+ (R01061, EC 1.2.1.12). Catalysed by glyceraldehyde 3-phosphate dehydrogenase (phosphorylating): gapA (PSHI8_02420).
- D-Glyceraldehyde 3-phosphate + D-Fructose 6-phosphate <=> D-Erythrose 4-phosphate + D-Xylulose 5-phosphate. D-Fructose 6-phosphate + D-Glyceraldehyde 3-phosphate <=> D-Erythrose 4-phosphate + D-Xylulose 5-phosphate (R01067, EC 2.2.1.1). Catalysed by transketolase: tktA (PSHI8_02410).
- D-Glyceraldehyde 3-phosphate + Sedoheptulose 7-phosphate <=> D-Xylulose 5-phosphate + D-Ribose 5-phosphate. Sedoheptulose 7-phosphate + D-Glyceraldehyde 3-phosphate <=> D-Ribose 5-phosphate + D-Xylulose 5-phosphate (R01641, EC 2.2.1.1). Catalysed by transketolase: tktA.
- D-Ribose 5-phosphate <=> 5-Phospho-alpha-D-ribose 1-diphosphate. ATP + D-Ribose 5-phosphate <=> AMP + 5-Phospho-alpha-D-ribose 1-diphosphate (R01049, EC 2.7.6.1). Catalysed by ribose-phosphate pyrophosphokinase: prsA (PSHI8_22140).
- D-Ribose 5-phosphate <=> D-Ribulose 5-phosphate (R01056, EC 5.3.1.6). Catalysed by ribose 5-phosphate isomerase A: rpiA (PSHI8_10050).
- D-Glyceraldehyde 3-phosphate + Sedoheptulose 7-phosphate <=> D-Erythrose 4-phosphate + D-Fructose 6-phosphate. Sedoheptulose 7-phosphate + D-Glyceraldehyde 3-phosphate <=> D-Erythrose 4-phosphate + D-Fructose 6-phosphate (R08575, EC 2.2.1.2). Catalysed by transaldolase: tal (PSHI8_10040).
- D-Fructose 6-phosphate <=> D-Fructose 1,6-bisphosphate. D-Fructose 1,6-bisphosphate + H2O <=> D-Fructose 6-phosphate + Orthophosphate (R00762, EC 3.1.3.11). Catalysed by fructose-1,6-bisphosphatase I: fbp (PSHI8_06080).
- 2-Oxoadipate <=> Glutaryl-CoA. 2-Oxoadipate + CoA + NAD+ <=> Glutaryl-CoA + CO2 + NADH + H+ (R01933, EC 1.2.1.-). Catalysed by 2-oxoglutarate dehydrogenase E2 component (dihydrolipoamide succinyltransferase): sucB.
- Glutaryl-CoA <=> Crotonoyl-CoA. Glutaryl-CoA + Electron-transferring flavoprotein <=> Crotonoyl-CoA + Reduced electron-transferring flavoprotein + CO2 (R02488, EC 1.3.8.6). Catalysed by glutaryl-CoA dehydrogenase: gcdH (PSHI8_10670).
- Indole <=> L-Tryptophan. L-Serine + Indole <=> L-Tryptophan + H2O (R00674, EC 4.2.1.20). Catalysed by tryptophan synthase alpha chain: trpA.
- Propanoyl-CoA <=> (S)-Methylmalonyl-CoA. ATP + Propanoyl-CoA + HCO3- <=> ADP + Orthophosphate + (S)-Methylmalonyl-CoA (R01859, EC 6.4.1.3). Catalysed by propionyl-CoA carboxylase beta subunit: PSHI8_11510.
- Isocitrate <=> Oxalosuccinate. Isocitrate + NADP+ <=> Oxalosuccinate + NADPH + H+ (R01899, EC 1.1.1.42). Catalysed by isocitrate dehydrogenase: icd (PSHI8_20160).
- Oxalosuccinate <=> 2-Oxoglutarate. Oxalosuccinate <=> 2-Oxoglutarate + CO2 (R00268, EC 1.1.1.42). Catalysed by isocitrate dehydrogenase: icd.
- D-Glucose 1-phosphate <=> alpha-D-Glucose 6-phosphate (R00959, EC 5.4.2.2). Catalysed by phosphomannomutase / phosphoglucomutase: pgm.
- alpha-D-Glucose 6-phosphate <=> beta-D-Glucose 6-phosphate (R02739, EC 5.3.1.9). Catalysed by glucose-6-phosphate isomerase: pgi (PSHI8_17150).
- alpha-D-Glucose 6-phosphate <=> beta-D-Fructose 6-phosphate (R02740, EC 5.3.1.9). Catalysed by glucose-6-phosphate isomerase: pgi.
- alpha-D-Glucose 6-phosphate <=> D-Fructose 6-phosphate (R13199, EC 5.3.1.9). Catalysed by glucose-6-phosphate isomerase: pgi.
- D-Glucose 1-phosphate <=> D-Glucose 6-phosphate (R08639, EC 5.4.2.2). Catalysed by phosphomannomutase / phosphoglucomutase: pgm.
- D-Glucose 6-phosphate <=> D-Fructose 6-phosphate (R00771, EC 5.3.1.9). Catalysed by glucose-6-phosphate isomerase: pgi.
- 1D-myo-Inositol 3-phosphate <=> myo-Inositol. 1D-myo-Inositol 3-phosphate + H2O <=> myo-Inositol + Orthophosphate (R01187, EC 3.1.3.25). Catalysed by myo-inositol-1(or 4)-monophosphatase: suhB (PSHI8_16120).
- 1-Hydroxy-1,2-dihydrolycopene <=> 3,4-Dihydroanhydrorhodovibrin. 1-Hydroxy-1,2-dihydrolycopene + S-Adenosyl-L-methionine <=> 3,4-Dihydroanhydrorhodovibrin + S-Adenosyl-L-homocysteine (R07527, EC 2.1.1.210). Catalysed by demethylspheroidene O-methyltransferase: PSHI8_19400.
- 3',4'-Dihydrorhodovibrin <=> 3,4,3',4'-Tetrahydrospirilloxanthin. 3',4'-Dihydrorhodovibrin + S-Adenosyl-L-methionine <=> 3,4,3',4'-Tetrahydrospirilloxanthin + S-Adenosyl-L-homocysteine (R07529, EC 2.1.1.210). Catalysed by demethylspheroidene O-methyltransferase: PSHI8_19400.
- L-Homoserine <=> O-Succinyl-L-homoserine. Succinyl-CoA + L-Homoserine <=> CoA + O-Succinyl-L-homoserine (R01777, EC 2.3.1.46). Catalysed by homoserine O-acetyltransferase/O-succinyltransferase: metX (PSHI8_23080).
- Succinate <=> Succinyl-CoA. ATP + Succinate + CoA <=> ADP + Orthophosphate + Succinyl-CoA (R00405, EC 6.2.1.5). Catalysed by succinyl-CoA synthetase alpha subunit: sucD (PSHI8_21080); succinyl-CoA synthetase beta subunit: sucC (PSHI8_21090).
- Succinate <=> Fumarate. Quinone + Succinate <=> Hydroquinone + Fumarate (R02164, EC 1.3.5.1). Catalysed by succinate dehydrogenase flavoprotein subunit: sdhA (PSHI8_12870); succinate dehydrogenase iron-sulfur subunit: sdhB (PSHI8_12860); succinate dehydrogenase cytochrome b subunit: sdhC (PSHI8_12890); succinate dehydrogenase membrane anchor subunit: sdhD (PSHI8_12880).
- L-Threonine <=> 2-Oxobutanoate. L-Threonine <=> 2-Oxobutanoate + Ammonia (R00996, EC 4.3.1.19). Catalysed by threonine dehydratase: ilvA.
- Penicillin <=> 6-Aminopenicillanate. Penicillin + H2O <=> Carboxylate + 6-Aminopenicillanate (R02170, EC 3.5.1.11). Catalysed by penicillin G amidase: PSHI8_14240.
- Fe-coproporphyrin III <=> Coproporphyrin III. Fe-coproporphyrin III + 2 H+ <=> Coproporphyrin III + Fe2+ (R11329, EC 4.99.1.9). Catalysed by protoporphyrin/coproporphyrin ferrochelatase: hemH.
- Aminofructose 6-phosphate <=> Iminoerythrose 4-phosphate. Aminofructose 6-phosphate + D-Ribose 5-phosphate <=> Iminoerythrose 4-phosphate + Sedoheptulose 7-phosphate (R06590, EC 2.2.1.1). Catalysed by transketolase: tktA.
- AMP <=> ADP. ATP + AMP <=> 2 ADP (R00127, EC 2.7.4.3). Catalysed by adenylate kinase: adK (PSHI8_03350).
- IMP <=> 1-(5'-Phosphoribosyl)-5-formamido-4-imidazolecarboxamide. IMP + H2O <=> 1-(5'-Phosphoribosyl)-5-formamido-4-imidazolecarboxamide (R01127, EC 3.5.4.10). Catalysed by phosphoribosylaminoimidazolecarboxamide formyltransferase / IMP cyclohydrolase: purH (PSHI8_21700).
- IMP <=> Xanthosine 5'-phosphate. IMP + NAD+ + H2O <=> Xanthosine 5'-phosphate + NADH + H+ (R01130, EC 1.1.1.205). Catalysed by IMP dehydrogenase: guaB (PSHI8_12280).
- Xanthosine 5'-phosphate <=> Xanthosine. Xanthosine 5'-phosphate + H2O <=> Xanthosine + Orthophosphate (R02719, EC 3.1.3.5). Catalysed by 5'/3'-nucleotidase: surE (PSHI8_09730).
- Sulfate <=> Adenylyl sulfate. ATP + Sulfate <=> Diphosphate + Adenylyl sulfate (R00529, EC 2.7.7.4). Catalysed by sulfate adenylyltransferase subunit 1: cysN (PSHI8_05530); sulfate adenylyltransferase subunit 2: PSHI8_05520.
- 5-Phosphoribosylamine <=> 5-Phospho-alpha-D-ribose 1-diphosphate. 5-Phosphoribosylamine + Diphosphate + L-Glutamate <=> L-Glutamine + 5-Phospho-alpha-D-ribose 1-diphosphate + H2O (R01072, EC 2.4.2.14). Catalysed by amidophosphoribosyltransferase: purF (PSHI8_12690).
- L-Leucine <=> 4-Methyl-2-oxopentanoate. L-Leucine + 2-Oxoglutarate <=> 4-Methyl-2-oxopentanoate + L-Glutamate (R01090, EC 2.6.1.42). Catalysed by branched-chain amino acid aminotransferase: ilvE.
- Apo-[acyl-carrier protein] <=> Acyl-carrier protein. CoA + Apo-[acyl-carrier protein] <=> Adenosine 3',5'-bisphosphate + Acyl-carrier protein (R01625, EC 2.7.8.7). Catalysed by holo-[acyl-carrier protein] synthase: acpS (PSHI8_14340).
- N-Acetylornithine <=> N-Acetyl-L-glutamate 5-semialdehyde. N-Acetylornithine + 2-Oxoglutarate <=> N-Acetyl-L-glutamate 5-semialdehyde + L-Glutamate (R02283, EC 2.6.1.11). Catalysed by acetylornithine/N-succinyldiaminopimelate aminotransferase: argD (PSHI8_19930).
- (S)-3-Hydroxybutanoyl-CoA <=> Crotonoyl-CoA. (S)-3-Hydroxybutanoyl-CoA <=> Crotonoyl-CoA + H2O (R03026, EC 4.2.1.150). Catalysed by short-chain-enoyl-CoA hydratase: PSHI8_11230, PSHI8_16210.
- 5-Phosphoribosylamine <=> 5'-Phosphoribosylglycinamide. ATP + 5-Phosphoribosylamine + Glycine <=> ADP + Orthophosphate + 5'-Phosphoribosylglycinamide (R04144, EC 6.3.4.13). Catalysed by phosphoribosylamine---glycine ligase: purD (PSHI8_05410).
- 5'-Phosphoribosylglycinamide <=> 5'-Phosphoribosyl-N-formylglycinamide. 10-Formyltetrahydrofolate + 5'-Phosphoribosylglycinamide <=> Tetrahydrofolate + 5'-Phosphoribosyl-N-formylglycinamide (R04325, EC 2.1.2.2). Catalysed by phosphoribosylglycinamide formyltransferase 1: purN (PSHI8_20060).
- 5'-Phosphoribosyl-N-formylglycinamide <=> 2-(Formamido)-N1-(5'-phosphoribosyl)acetamidine. ATP + 5'-Phosphoribosyl-N-formylglycinamide + L-Glutamine + H2O <=> ADP + Orthophosphate + 2-(Formamido)-N1-(5'-phosphoribosyl)acetamidine + L-Glutamate (R04463, EC 6.3.5.3). Catalysed by phosphoribosylformylglycinamidine synthase: purL (PSHI8_11830).
- 2-(Formamido)-N1-(5'-phosphoribosyl)acetamidine <=> Aminoimidazole ribotide. ATP + 2-(Formamido)-N1-(5'-phosphoribosyl)acetamidine <=> ADP + Orthophosphate + Aminoimidazole ribotide (R04208, EC 6.3.3.1). Catalysed by phosphoribosylformylglycinamidine cyclo-ligase: purM (PSHI8_20280).
- Aminoimidazole ribotide <=> 5-Carboxyamino-1-(5-phospho-D-ribosyl)imidazole. ATP + Aminoimidazole ribotide + HCO3- <=> ADP + Orthophosphate + 5-Carboxyamino-1-(5-phospho-D-ribosyl)imidazole (R07404, EC 6.3.4.18). Catalysed by 5-(carboxyamino)imidazole ribonucleotide synthase: purK (PSHI8_20880).
- 5-Carboxyamino-1-(5-phospho-D-ribosyl)imidazole <=> 1-(5-Phospho-D-ribosyl)-5-amino-4-imidazolecarboxylate (R07405, EC 5.4.99.18). Catalysed by 5-(carboxyamino)imidazole ribonucleotide mutase: purE (PSHI8_20890).
- 1-(5-Phospho-D-ribosyl)-5-amino-4-imidazolecarboxylate <=> 1-(5'-Phosphoribosyl)-5-amino-4-(N-succinocarboxamide)-imidazole. ATP + 1-(5-Phospho-D-ribosyl)-5-amino-4-imidazolecarboxylate + L-Aspartate <=> ADP + Orthophosphate + 1-(5'-Phosphoribosyl)-5-amino-4-(N-succinocarboxamide)-imidazole (R04591, EC 6.3.2.6). Catalysed by phosphoribosylaminoimidazole-succinocarboxamide synthase: purC (PSHI8_20900).
- 1-(5'-Phosphoribosyl)-5-amino-4-(N-succinocarboxamide)-imidazole <=> 1-(5'-Phosphoribosyl)-5-amino-4-imidazolecarboxamide. 1-(5'-Phosphoribosyl)-5-amino-4-(N-succinocarboxamide)-imidazole <=> Fumarate + 1-(5'-Phosphoribosyl)-5-amino-4-imidazolecarboxamide (R04559, EC 4.3.2.2). Catalysed by adenylosuccinate lyase: purB (PSHI8_20640).
- 1-(5'-Phosphoribosyl)-5-amino-4-imidazolecarboxamide <=> 1-(5'-Phosphoribosyl)-5-formamido-4-imidazolecarboxamide. 10-Formyltetrahydrofolate + 1-(5'-Phosphoribosyl)-5-amino-4-imidazolecarboxamide <=> Tetrahydrofolate + 1-(5'-Phosphoribosyl)-5-formamido-4-imidazolecarboxamide (R04560, EC 2.1.2.3). Catalysed by phosphoribosylaminoimidazolecarboxamide formyltransferase / IMP cyclohydrolase: purH.
- 2-Octaprenyl-6-methoxy-1,4-benzoquinone <=> 2-Octaprenyl-3-methyl-6-methoxy-1,4-benzoquinone. 2-Octaprenyl-6-methoxy-1,4-benzoquinone + S-Adenosyl-L-methionine <=> 2-Octaprenyl-3-methyl-6-methoxy-1,4-benzoquinone + S-Adenosyl-L-homocysteine (R04990). Catalysed by demethylmenaquinone methyltransferase / 2-methoxy-6-polyprenyl-1,4-benzoquinol methylase: ubiE.
- 2-Octaprenyl-3-methyl-5-hydroxy-6-methoxy-1,4-benzoquinone <=> Ubiquinone-8. 2-Octaprenyl-3-methyl-5-hydroxy-6-methoxy-1,4-benzoquinone + S-Adenosyl-L-methionine <=> Ubiquinone-8 + S-Adenosyl-L-homocysteine (R05614, EC 2.1.1.64). Catalysed by 2-polyprenyl-6-hydroxyphenyl methylase / 3-demethylubiquinone-9 3-methyltransferase: ubiG.
- Chlorophyllide <=> Protochlorophyllide. Chlorophyllide + Oxidized ferredoxin + 2 ADP + 2 Orthophosphate <=> Protochlorophyllide + Reduced ferredoxin + 2 ATP + 2 H2O (R06282, EC 1.3.7.7). Catalysed by light-independent protochlorophyllide reductase subunit L: bchL (PSHI8_19180); light-independent protochlorophyllide reductase subunit N: bchN (PSHI8_19210); light-independent protochlorophyllide reductase subunit B: bchB (PSHI8_19200).
- Chlorophyllide <=> Chlorophyll a. Chlorophyllide + Phytyl diphosphate <=> Chlorophyll a + Diphosphate (R06284, EC 2.5.1.62). Catalysed by chlorophyll/bacteriochlorophyll a synthase: PSHI8_19070.
- Chlorophyllide b <=> Chlorophyll b. Chlorophyllide b + Phytyl diphosphate <=> Chlorophyll b + Diphosphate (R09067, EC 2.5.1.62). Catalysed by chlorophyll/bacteriochlorophyll a synthase: PSHI8_19070.
- Chlorophyllide <=> 3-Vinylbacteriochlorophyllide a. Chlorophyllide + 2 Reduced ferredoxin + ATP + H2O + 2 H+ <=> 3-Vinylbacteriochlorophyllide a + 2 Oxidized ferredoxin + ADP + Orthophosphate (R09053, EC 1.3.7.15). Catalysed by 3,8-divinyl chlorophyllide a/chlorophyllide a reductase subunit Y: bchY (PSHI8_19370).
- 3-Vinylbacteriochlorophyllide a <=> 3-Hydroxyethylbacteriochlorophyllide a. 3-Vinylbacteriochlorophyllide a + H2O <=> 3-Hydroxyethylbacteriochlorophyllide a (R09054, EC 4.2.1.165). Catalysed by 3-vinyl bacteriochlorophyllide hydratase: PSHI8_19220.
- Bacteriochlorophyllide a <=> Geranylgeranyl bacteriochlorophyllide a. Geranylgeranyl diphosphate + Bacteriochlorophyllide a <=> Geranylgeranyl bacteriochlorophyllide a + Diphosphate (R11514, EC 2.5.1.133). Catalysed by chlorophyll/bacteriochlorophyll a synthase: PSHI8_19070.
- Chlorophyllide <=> 3-Hydroxyethylchlorophyllide a. Chlorophyllide + H2O <=> 3-Hydroxyethylchlorophyllide a (R09059, EC 4.2.1.165). Catalysed by 3-vinyl bacteriochlorophyllide hydratase: PSHI8_19220.
- 3-Hydroxyethylchlorophyllide a <=> 3-Hydroxyethylbacteriochlorophyllide a. 3-Hydroxyethylchlorophyllide a + 2 Reduced ferredoxin + ATP + H2O + 2 H+ <=> 3-Hydroxyethylbacteriochlorophyllide a + 2 Oxidized ferredoxin + ADP + Orthophosphate (R09060, EC 1.3.7.15). Catalysed by 3,8-divinyl chlorophyllide a/chlorophyllide a reductase subunit Y: bchY.
- Bacteriochlorophyll a <=> Geranylgeranyl bacteriochlorophyllide a. Bacteriochlorophyll a + 3 NADP+ <=> Geranylgeranyl bacteriochlorophyllide a + 3 NADPH + 3 H+ (R11226, EC 1.3.1.111). Catalysed by geranylgeranyl diphosphate/geranylgeranyl-bacteriochlorophyllide a reductase: bchP.

Other genes on the map:
- plsX (PSHI8_14470): phosphate acyltransferase [K03621; EC 2.3.1.274]

Modules complete in this genome:
- Valine/isoleucine biosynthesis, pyruvate => valine / 2-oxobutanoate => isoleucine (M00019)
- Shikimate pathway, phosphoenolpyruvate + erythrose-4P => chorismate (M00022)
- Tryptophan biosynthesis, chorismate => tryptophan (M00023)
- Phenylalanine biosynthesis, chorismate => phenylpyruvate => phenylalanine (M00024)
- Histidine biosynthesis, PRPP => histidine (M00026)
- Glyoxylate cycle (M00012)
- Pantothenate biosynthesis, valine/L-aspartate => pantothenate (M00119)
- Threonine biosynthesis, aspartate => homoserine => threonine (M00018)
- Heme biosynthesis, plants and bacteria, glutamate => heme (M00121)
- Leucine biosynthesis, 2-oxoisovalerate => 2-oxoisocaproate (M00432)
- dTDP-L-Rha biosynthesis, Glc-1P => dTDP-L-Rha (M00793)
- Spirilloxanthin biosynthesis, bacteria, lycopene => spirilloxanthin (M01039)
